One subsystem of L_lactis_NZ9000 (DriesClose/Validation-PaRMMoSaHN), a genome-scale metabolic model of an organism or community that the file does not name: 10 reactions and 5 genes.

reaction | equation | compartment | EC | gene rule | PMID
L-Serine hydro-lyase (adding homocysteine) | L-Serine + Homocysteine <=> H2O + Cystathionine | cytosol | 4.2.1.22, 4.2.1.21 | KDHFCO_02640 or KDHFCO_09210 | -
L-cystathionine cysteine-lyase (deaminating; 2-oxobutanoate-forming) | H2O + Cystathionine => NH3 + 2-Oxobutyrate + L-Cysteine | cytosol | 4.4.1.1, 4.2.1.15 | KDHFCO_00490 or KDHFCO_09215 or KDHFCO_11355 | -
L-Cysteine hydrogen-sulfide-lyase (deaminating; pyruvate-forming) | H2O + L-Cysteine => H+ + Pyruvate + NH3 + H2S | cytosol | 4.4.1.1, 4.2.1.15 | KDHFCO_00490 or KDHFCO_09215 or KDHFCO_11355 | -
L-Cystine L-Cysteine-lyase (deaminating) | H2O + L-Cystine <=> Pyruvate + NH3 + Thiocysteine | cytosol | 4.4.1.1, 4.2.1.15 | KDHFCO_00490 or KDHFCO_09215 or KDHFCO_11355 | -
L-serine hydro-lyase (adding hydrogen sulfide, L-cysteine-forming) | H+ + L-Serine + H2S <=> H2O + L-Cysteine | cytosol | 4.2.1.22, 4.2.1.21 | KDHFCO_02640 or KDHFCO_09210 | -
Selenomethionine methanethiol-lyase (deaminating) | H2O + Selenomethionine <=> NH3 + 2-Oxobutyrate + Methaneselenol | cytosol | 4.4.1.1, 4.2.1.15 | KDHFCO_00490 or KDHFCO_09215 or KDHFCO_11355 | -
Selenocystathionine Lysteine-lyase (deaminating) | H2O + Selenocystathionine <=> NH3 + 2-Oxobutyrate + Selenocysteine | cytosol | 4.4.1.1, 4.2.1.15 | KDHFCO_00490 or KDHFCO_09215 or KDHFCO_11355 | -
L-Serine hydro-lyase (adding homocysteine) | L-Serine + Selenohomocysteine <=> H2O + Selenocystathionine | cytosol | 4.2.1.22, 4.2.1.21 | KDHFCO_02640 or KDHFCO_09210 | -
2-Aminobut-2-enoate aminohydrolase (spontaneous) | H2O + 2-Aminobut-2-enoate => NH3 + 2-Oxobutyrate | cytosol | 4.4.1.1, 4.2.1.15 | KDHFCO_00490 or KDHFCO_09215 or KDHFCO_11355 | -
L-serine hydro-lyase (adding homocysteine; L-cystathionine-forming) | L-Serine + Homocysteine <=> H2O + (2R)-2-azaniumyl-4-{[(2R)-2-azaniumyl-2-carboxylatoethyl]sulfanyl}butanoate | cytosol | 4.2.1.22, 4.2.1.21 | KDHFCO_02640 or KDHFCO_09210 | -

Genes: KDHFCO_00490, KDHFCO_09215, KDHFCO_11355, KDHFCO_02640, KDHFCO_09210

Subsystem: L-cysteine biosynthesis III (from L-homocysteine)